Ubiquinone and other terpenoid-quinone biosynthesis in Escherichia coli DEC3E
Subsystem of AGORA2 Escherichia coli DEC3E, a genome-scale metabolic model of Escherichia coli DEC3E, version 2.01. It holds 28 reactions and 18 genes.

1. oxidoreductase (2OMMBOX), EC 1.14.13.-
   2-Octaprenyl-3-methyl-6-methoxy-1,4-benzoquinone + NADPH + O2 -> H2O + NADP+ + 2-Octaprenyl-3-methyl-5-hydroxy-6-methoxy-1,4-benzoquinone  (cytosol)
   Genes: 868147.3.860_16.peg
   MetaNetX MNXR60025

2. 3-demethylubiquinone-9 3-o-methyltransferase (DMQMT2), EC 2.1.1.64
   S-Adenosyl-L-methionine + 2-Octaprenyl-3-methyl-5-hydroxy-6-methoxy-1,4-benzoquinone <-> S-Adenosyl-L-homocysteine + Ubiquinone-8  (cytosol)
   Genes: 868147.3.3301_11.peg or 868147.3.3301_11.peg
   MetaNetX MNXR85363

3. S-adenosylmethione,2-demthylmenaquinone methyltransferase (menaquinone 7) (AMMQT72)
   S-Adenosyl-L-homocysteine + Menaquinol 7 + NADP+ -> 2-Demethylmenaquinone 7 + S-Adenosyl-L-methionine + NADPH  (cytosol)
   MetaNetX MNXR93929

4. 1,4-dihydroxy-2-naphthoate polyprenyltransferase (DHNAOT7), EC 2.5.1.74
   2-Demethylmenaquinone 7 + CO2 + NADH + Diphosphate -> 1,4-Dihydroxy-2-naphthoate + all-trans-Heptaprenyl diphosphate + NAD+  (cytosol)
   MetaNetX MNXR79883

5. 1,4-dihydroxy-2-naphthoate octaprenyltransferase (EC 2.5.1.74) (DHNAOPT)
   1,4-Dihydroxy-2-naphthoate + Phytyl diphosphate <-> CO2 + Demethylphylloquinone + H+ + Diphosphate  (cytosol)
   Genes: WP_001308187.1
   MetaNetX MNXR74896

6. 1,4-dihydroxy-2-naphthoate octaprenyltransferase (DHNAOT)
   1,4-Dihydroxy-2-naphthoate + all-trans-Octaprenyl diphosphate -> 2-Demethylmenaquinone 8 + CO2 + H+ + Diphosphate  (cytosol)
   Genes: 868147.3.5190.peg

7. S-adenosylmethione:2-demthylmenaquinone methyltransferase (menaquinone 8) (AMMQT8r)
   2-Demethylmenaquinone 8 + S-Adenosyl-L-methionine <-> S-Adenosyl-L-homocysteine + H+ + Menaquinone 8  (cytosol)
   Genes: 868147.3.5085.peg
   MetaNetX MNXR68360

8. 1,4-dihydroxy-2-naphthoate octaprenyltransferase (DHNAOT4), EC 2.5.1.74
   1,4-Dihydroxy-2-naphthoate + H+ + all-trans-Octaprenyl diphosphate -> 2-Demethylmenaquinol 8 + CO2 + Diphosphate  (cytosol)
   Genes: WP_001308187.1
   MetaNetX MNXR55224

9. S-adenosylmethione:2-demthylmenaquinole methyltransferase (menaquinone 8) (AMMQLT8), EC 2.1.1.163
   2-Demethylmenaquinol 8 + S-Adenosyl-L-methionine -> S-Adenosyl-L-homocysteine + H+ + Menaquinol 8  (cytosol)
   MetaNetX MNXR710

10. 3-Dimethylubiquinonol 3-methyltransferase (DMQMT), EC 2.1.1.64
   2-Octaprenyl-3-methyl-5-hydroxy-6-methoxy-1,4-benzoquinol + S-Adenosyl-L-methionine -> S-Adenosyl-L-homocysteine + H+ + Ubiquinol-8  (cytosol)
   MetaNetX MNXR1632

11. 2-octaprenyl-6-hydroxyphenol methylase (OHPHM), EC 2.1.1.222, 2.1.1.64
   2-Octaprenyl-6-hydroxyphenol + S-Adenosyl-L-methionine -> 2-Octaprenyl-6-methoxyphenol + S-Adenosyl-L-homocysteine + H+  (cytosol)
   Genes: 868147.3.3301_11.peg or 868147.3.3301_11.peg
   MetaNetX MNXR3953

12. 2-octaprenyl-6-methoxyphenol hydroxylase (2OMPHH), EC 1.14.13.-
   2-Octaprenyl-6-methoxyphenol + O2 -> 2-Octaprenyl-6-methoxy-1,4-benzoquinone + H2O  (cytosol)
   Genes: 868147.3.4042.peg
   MetaNetX MNXR80794

13. 2-octaprenyl-6-methoxyphenol hydroxylase (anaerobic) (OMPHHX3), EC 1.14.13.-
   2-Octaprenyl-6-methoxyphenol + 2 ATP + 3 H2O + NAD+ -> 2-Octaprenyl-6-methoxy-1,4-benzoquinol + 2 ADP + 3 H+ + NADH + 2 phosphate  (cytosol)

14. 2-Octaprenyl-6-methoxy-benzoquinol methylase (OMBZLM), EC 2.1.1.201
   2-Octaprenyl-6-methoxy-1,4-benzoquinol + S-Adenosyl-L-methionine -> 2-Octaprenyl-3-methyl-6-methoxy- 1,4-benzoquinol + S-Adenosyl-L-homocysteine + H+  (cytosol)
   MetaNetX MNXR69584

15. 2-Octaprenyl-3-methyl-6-methoxy-1,4-benzoquinol hydroxylase (anaerobic) (OMMBLHX3), EC 1.14.13.-
   2-Octaprenyl-3-methyl-6-methoxy- 1,4-benzoquinol + 2 ATP + 3 H2O + NAD+ -> 2-Octaprenyl-3-methyl-5-hydroxy-6-methoxy-1,4-benzoquinol + 2 ADP + 3 H+ + NADH + 2 phosphate  (cytosol)
   MetaNetX MNXR69587

16. Chorismate pyruvate lyase (CHRPL), EC 4.1.3.40
   chorismate -> 4-hydroxybenzoate + Pyruvate  (cytosol)
   Genes: 868147.3.1417_1.peg
   MetaNetX MNXR1161

17. Hydroxybenzoate octaprenyltransferase (HBZOPT), EC 2.5.1.39
   4-hydroxybenzoate + all-trans-Octaprenyl diphosphate -> 3-Octaprenyl-4-hydroxybenzoate + Diphosphate  (cytosol)
   Genes: 868147.3.1418_4.peg
   MetaNetX MNXR55621

18. Octaprenyl-hydroxybenzoate decarboxylase (OPHBDC), EC 4.1.1.-
   3-Octaprenyl-4-hydroxybenzoate + H+ -> 2-Octaprenylphenol + CO2  (cytosol)
   Genes: 868147.3.5093_6.peg
   MetaNetX MNXR3978

19. 2-Octaprenylphenol hydroxylase (anaerobic) (OPHHX3)
   2-Octaprenylphenol + 2 ATP + 3 H2O + NAD+ -> 2-Octaprenyl-6-hydroxyphenol + 2 ADP + 3 H+ + NADH + 2 phosphate  (cytosol)
   MetaNetX MNXR3981

20. 2 succinyl 6 hydroxy 2 4 cyclohexadiene 1 carboxylate synthase (2S6HCC), EC 4.2.99.20, 2.2.1.9
   2-Oxoglutarate + H+ + Isochorismate <-> 2-Succinyl-6-hydroxy-2,4-cyclohexadiene-1-carboxylate + CO2 + Pyruvate  (cytosol)
   MetaNetX MNXR27537

21. O-succinylbenzoate-CoA synthase (SUCBZS), EC 4.2.1.-
   2-Succinyl-6-hydroxy-2,4-cyclohexadiene-1-carboxylate -> H2O + o-Succinylbenzoate  (cytosol)
   Genes: 868147.3.3338.peg
   MetaNetX MNXR4945

22. o-succinylbenzoate-CoA ligase (SUCBZL), EC 6.2.1.26
   ATP + CoA + o-Succinylbenzoate -> AMP + Diphosphate + O-Succinylbenzoyl-CoA  (cytosol)
   Genes: 868147.3.3337.peg
   MetaNetX MNXR4944

23. 1,4-dihydroxy-2-naphthoyl-CoA synthase (DHNAS)
   H+ + O-Succinylbenzoyl-CoA -> 1,4-Dihydroxy-2-naphthoyl-CoA + H2O  (cytosol)
   Genes: BC54_RS10585

24. 1,4-dihydroxy-2-naphthoyl-CoA hydrolase (NCOAH)
   1,4-Dihydroxy-2-naphthoyl-CoA + H2O -> CoA + 1,4-Dihydroxy-2-naphthoate + H+  (cytosol)
   Genes: 868147.3.2473.peg

25. naphthoate synthase (NPHS), EC 4.1.3.36
   O-Succinylbenzoyl-CoA -> CoA + 1,4-Dihydroxy-2-naphthoate  (cytosol)
   Genes: 868147.3.3339.peg
   MetaNetX MNXR3857

26. isochorismate synthase (ICHORS), EC 5.4.99.6
   chorismate <-> Isochorismate  (cytosol)
   Genes: 868147.3.782.peg or 868147.3.3342.peg
   MetaNetX MNXR3070

27. 2-succinyl-5-enolpyruvyl-6-hydroxy-3-cyclohexene-1-carboxylic-acid synthase (SEPHCHS), EC 2.2.1.9
   2-Oxoglutarate + H+ + Isochorismate -> 2-Succinyl-5-enolpyruvyl-6-hydroxy-3-cyclohexene-1-carboxylate + CO2  (cytosol)
   Genes: 868147.3.3341.peg
   MetaNetX MNXR57284

28. 2-succinyl-6-hydroxy-2,4-cyclohexadiene-1-carboxylate synthase (SHCHCS3), EC 4.2.99.20
   2-Succinyl-5-enolpyruvyl-6-hydroxy-3-cyclohexene-1-carboxylate -> 2-Succinyl-6-hydroxy-2,4-cyclohexadiene-1-carboxylate + Pyruvate  (cytosol)
   Genes: 868147.3.3340.peg
   MetaNetX MNXR57288

Genes: 868147.3.860_16.peg, 868147.3.4042.peg, 868147.3.5085.peg, 868147.3.1417_1.peg, WP_001308187.1, 868147.3.5190.peg, BC54_RS10585, 868147.3.3301_11.peg, 868147.3.1418_4.peg, 868147.3.782.peg, 868147.3.3342.peg, 868147.3.2473.peg, 868147.3.3339.peg, 868147.3.5093_6.peg, 868147.3.3341.peg, 868147.3.3340.peg, 868147.3.3337.peg, 868147.3.3338.peg